BiGGr 562_22307: Murein Biosynthesis
Organism: Escherichia coli (genome 562.22307)
15 reactions and 19 genes.

1. Murein polymerizing transglycosylase (__Ecoli_panGEMs__MPTG)
   2 undecaprenyldiphospho-N-acetyl-(N-acetylglucosaminyl)muramoyl-L-alanyl-D-gamma-glutamyl-meso-2,6-diaminopimeloyl-D-alanyl-D-alanine(4-) [cytosol] -> Two linked disacharide pentapeptide murein units (uncrosslinked, middle of chain) [periplasm] + 2 hydron [cytosol] + 2 ditrans,polycis-undecaprenyl diphosphate(3-) [cytosol]
   Genes: (KLFKNNHE_00615 and KLFKNNHE_02633 and KLFKNNHE_04068) or (KLFKNNHE_03906 and KLFKNNHE_00615 and KLFKNNHE_02633) or (KLFKNNHE_04855 and KLFKNNHE_00615 and KLFKNNHE_02633) or (KLFKNNHE_02576 and KLFKNNHE_00615 and KLFKNNHE_02633)

2. Murein polymerizing transglycosylase 2 (three linked units) (__Ecoli_panGEMs__MPTG2)
   Two linked disacharide pentapeptide murein units (uncrosslinked, middle of chain) [periplasm] + undecaprenyldiphospho-N-acetyl-(N-acetylglucosaminyl)muramoyl-L-alanyl-D-gamma-glutamyl-meso-2,6-diaminopimeloyl-D-alanyl-D-alanine(4-) [cytosol] -> Three linked disacharide pentapeptide murein units (uncrosslinked, middle of chain) [periplasm] + hydron [cytosol] + ditrans,polycis-undecaprenyl diphosphate(3-) [cytosol]
   Genes: (KLFKNNHE_02576 and KLFKNNHE_00615 and KLFKNNHE_02633) or (KLFKNNHE_00615 and KLFKNNHE_02633 and KLFKNNHE_04068) or (KLFKNNHE_03906 and KLFKNNHE_00615 and KLFKNNHE_02633) or (KLFKNNHE_04855 and KLFKNNHE_00615 and KLFKNNHE_02633)

3. Murein crosslinking transpeptidase 1A:(A2pm->D-ala) (periplasm) (__Ecoli_panGEMs__MCTP2App)
   Three linked disacharide pentapeptide murein units (uncrosslinked, middle of chain) -> Three disacharide linked murein units (pentapeptide crosslinked tetrapeptide (A2pm->D-ala) tetrapeptide corsslinked tetrapeptide (A2pm->D-ala)) (middle of chain) + 2 D-alanine  (periplasm)
   Genes: (KLFKNNHE_02104 and KLFKNNHE_02638 and KLFKNNHE_03906) or (KLFKNNHE_02104 and KLFKNNHE_02638 and KLFKNNHE_02576)

4. Murein D,D-carboxypeptidase (murein5px4px4p) (periplasm) (__Ecoli_panGEMs__MDDCP2pp)
   Three disacharide linked murein units (pentapeptide crosslinked tetrapeptide (A2pm->D-ala) tetrapeptide corsslinked tetrapeptide (A2pm->D-ala)) (middle of chain) + water -> Three disacharide linked murein units (tetrapeptide crosslinked tetrapeptide (A2pm->D-ala) & tetrapeptide corsslinked tetrapeptide (A2pm->D-ala)) (middle of chain) + D-alanine  (periplasm)
   Genes: KLFKNNHE_02107 or KLFKNNHE_04094 or KLFKNNHE_01893 or KLFKNNHE_01707 or KLFKNNHE_04942 or KLFKNNHE_02357

5. Murein crosslinking transpeptidase 1A:(A2pm->D-ala) (periplasm) (__Ecoli_panGEMs__MCTP1App)
   Two linked disacharide pentapeptide murein units (uncrosslinked, middle of chain) -> Two disacharide linked murein units, pentapeptide crosslinked tetrapeptide (A2pm->D-ala) (middle of chain) + D-alanine  (periplasm)
   Genes: (KLFKNNHE_02104 and KLFKNNHE_02638 and KLFKNNHE_03906) or (KLFKNNHE_02104 and KLFKNNHE_02638 and KLFKNNHE_02576)

6. Murein D,D-carboxypeptidase (murein5px4p) (periplasm) (__Ecoli_panGEMs__MDDCP1pp)
   Two disacharide linked murein units, pentapeptide crosslinked tetrapeptide (A2pm->D-ala) (middle of chain) + water -> Two disacharide linked murein units, tetrapeptide corsslinked tetrapeptide (A2pm->D-ala) (middle of chain) + D-alanine  (periplasm)
   Genes: KLFKNNHE_02107 or KLFKNNHE_04094 or KLFKNNHE_01893 or KLFKNNHE_01707 or KLFKNNHE_02357 or KLFKNNHE_04942

7. Murein L,D-carboxypeptidase (murein5px4p) (periplasm) (__Ecoli_panGEMs__MLDCP1App)
   Two disacharide linked murein units, pentapeptide crosslinked tetrapeptide (A2pm->D-ala) (middle of chain) + water -> Two disacharide linked murein units, tripeptide crosslinked tetrapeptide (A2pm->D-ala) (middle of chain) + D-alanyl-D-alanine zwitterion  (periplasm)
   Genes: KLFKNNHE_00481 or KLFKNNHE_01669 or KLFKNNHE_00661 or KLFKNNHE_01353 or KLFKNNHE_01918

8. Murein crosslinking transpeptidase 1B:(A2pm->A2pm) (periplasm) (__Ecoli_panGEMs__MCTP1Bpp)
   Two linked disacharide pentapeptide murein units (uncrosslinked, middle of chain) -> Two disacharide linked murein units, pentapeptide corsslinked tripeptide (A2pm->A2pm) (middle of chain) + D-alanyl-D-alanine zwitterion  (periplasm)
   Genes: KLFKNNHE_01353 or KLFKNNHE_00481

9. Murein L,D-carboxypeptidase (murein5px3p) (periplasm) (__Ecoli_panGEMs__MLDCP3App)
   Two disacharide linked murein units, pentapeptide corsslinked tripeptide (A2pm->A2pm) (middle of chain) + water -> Two disacharide linked murein units, tripeptide crosslinked tripeptide (A2pm->A2pm) (middle of chain) + D-alanyl-D-alanine zwitterion  (periplasm)
   Genes: KLFKNNHE_00481 or KLFKNNHE_01669 or KLFKNNHE_00661 or KLFKNNHE_01353 or KLFKNNHE_01918

10. Murein D,D-carboxypeptidase (murein5p5p) (periplasm) (__Ecoli_panGEMs__MDDCP3pp)
   Two linked disacharide pentapeptide murein units (uncrosslinked, middle of chain) + water -> Two linked disacharide pentapeptide and tetrapeptide murein units (uncrosslinked, middle of chain) + D-alanine  (periplasm)
   Genes: KLFKNNHE_02107 or KLFKNNHE_04094 or KLFKNNHE_01893 or KLFKNNHE_01707 or KLFKNNHE_04942 or KLFKNNHE_02357

11. Murein D,D-carboxypeptidase (murein5p4p) (periplasm) (__Ecoli_panGEMs__MDDCP4pp)
   Two linked disacharide pentapeptide and tetrapeptide murein units (uncrosslinked, middle of chain) + water -> Two linked disacharide tetrapeptide murein units (uncrosslinked, middle of chain) + D-alanine  (periplasm)
   Genes: KLFKNNHE_02107 or KLFKNNHE_04094 or KLFKNNHE_01893 or KLFKNNHE_01707 or KLFKNNHE_04942 or KLFKNNHE_02357

12. Murein L,D-carboxypeptidase (murein4p4p) (periplasm) (__Ecoli_panGEMs__MLDCP1Bpp)
   Two linked disacharide tetrapeptide murein units (uncrosslinked, middle of chain) + water -> Two linked disacharide tetrapeptide and tripeptide murein units (uncrosslinked, middle of chain) + D-alanine  (periplasm)
   Genes: KLFKNNHE_00481 or KLFKNNHE_01669 or KLFKNNHE_00661 or KLFKNNHE_01353 or KLFKNNHE_01918

13. Murein L,D-carboxypeptidase (murein4p3p) (periplasm) (__Ecoli_panGEMs__MLDCP2Bpp)
   Two linked disacharide tetrapeptide and tripeptide murein units (uncrosslinked, middle of chain) + water -> Two linked disacharide tripeptide murein units (uncrosslinked, middle of chain) + D-alanine  (periplasm)
   Genes: KLFKNNHE_00661 or KLFKNNHE_01918 or KLFKNNHE_01669 or KLFKNNHE_01353 or KLFKNNHE_00481

14. Murein L,D-carboxypeptidase (murein5p5p) (periplasm) (__Ecoli_panGEMs__MLDCP2App)
   Two linked disacharide pentapeptide murein units (uncrosslinked, middle of chain) + water -> Two linked disacharide pentapeptide and tripeptide murein units (uncrosslinked, middle of chain) + D-alanyl-D-alanine zwitterion  (periplasm)
   Genes: KLFKNNHE_00661 or KLFKNNHE_01353 or KLFKNNHE_01918 or KLFKNNHE_00481 or KLFKNNHE_01669

15. Murein D,D-carboxypeptidase (murein5p3p) (periplasm) (__Ecoli_panGEMs__MDDCP5pp)
   Two linked disacharide pentapeptide and tripeptide murein units (uncrosslinked, middle of chain) + water -> Two linked disacharide tetrapeptide and tripeptide murein units (uncrosslinked, middle of chain) + D-alanine  (periplasm)
   Genes: KLFKNNHE_02107 or KLFKNNHE_04094 or KLFKNNHE_01893 or KLFKNNHE_01707 or KLFKNNHE_04942 or KLFKNNHE_02357

Genes: KLFKNNHE_02107, KLFKNNHE_04094, KLFKNNHE_01893, KLFKNNHE_01707, KLFKNNHE_02357, KLFKNNHE_04942, KLFKNNHE_00615, KLFKNNHE_02633, KLFKNNHE_04068, KLFKNNHE_03906, KLFKNNHE_04855, KLFKNNHE_02576, KLFKNNHE_02104, KLFKNNHE_02638, KLFKNNHE_01353, KLFKNNHE_00481, KLFKNNHE_00661, KLFKNNHE_01918, KLFKNNHE_01669